adenosylcobinamideGDP salvage from cobinamide II in an organism or community that the file does not name
Subsystem of GCA_040096145.1 (dienerlab/2026_strain_course), a genome-scale metabolic model of an organism or community that the file does not name. It holds 5 reactions and 1 gene.

- ATP + Cobinamide <=> Triphosphate + Adenosyl cobinamide in the cytosol. ATP:cobinamide Cobeta-adenosyltransferase (EC 2.5.1.17), encoded by JBBMFH010000017_1_116.
- ATP + Cob(I)yrinate diamide <=> Triphosphate + Adenosyl cobyrinate diamide in the cytosol. ATP:cob(I)yrinic acid-a,c-diamide Cobeta-adenosyltransferase (EC 2.5.1.17), encoded by JBBMFH010000017_1_116.
- ATP + Cbl <=> Triphosphate + Calomide in the cytosol. ATP:cob(I)alamin Co-beta-adenosyltransferase (EC 2.5.1.17), encoded by JBBMFH010000017_1_116.
- H2O + ATP + Cbl => PPi + Phosphate + H+ + Calomide in the cytosol. cob(I)alamin adenosyltransferase (EC 2.5.1.17), encoded by JBBMFH010000017_1_116.
- FMNH2 + 2 Cob(II)yrinate diamide <=> 3 H+ + FMN + 2 Cob(I)yrinate diamide in the cytosol. cob(II)yrinic acid-a,c-diamide:FMN oxidoreductase (EC 2.5.1.17), encoded by JBBMFH010000017_1_116.